Organism: Homo sapiens
Category: Metabolite Pathway / Metabolic

## Description
A triglyceride (TG, triacylglycerol, TAG, or triacylglyceride) is an ester derived from glycerol and three fatty acids. Triglycerides are the main constituents of body fat in humans and other animals, as well as vegetable fat. They are also present in the blood to enable the bidirectional transference of adipose fat and blood glucose from the liver, and are a major component of human skin oils. (Wikipedia) De novo biosynthesis of triglycerides is also known as the phosphatidic acid pathway, and it is mainly associated with the liver and adipose tissue. All membrane-localized enzymes are coloured dark green in the image. First, dihydroxyacetone phosphate (or glycerone phosphate) from glycolysis is used by the cytosolic enzyme glycerol-3-phosphate dehydrogenase [NAD(+)] to synthesize sn-glycerol 3-phosphate. Second, the mitochondrial outer membrane enzyme glycerol-3-phosphate acyltransferase esterifies an acyl-group to the sn-1 position of sn-glycerol 3-phosphate to form 1-acyl-sn-glycerol 3-phosphate (lysophosphatidic acid or LPA). The next three steps are localized to the endoplasmic reticulum membrane. The enzyme 1-acyl-sn-glycerol-3-phosphate acyltransferase converts LPA into phosphatidic acid (1,2-diacyl-sn-glycerol 3-phosphate) by esterifying an acyl-group to the sn-2 position of the glycerol backbone. Next, magnesium-dependent phosphatidate phosphatase catalyzes the conversion of phosphatidic acid into diacylglycerol. Last, the enzyme diacylglycerol O-acyltransferase synthesizes triacylglycerol from diacylglycerol and a fatty acyl-CoA.

## Reactions
1. NADH + Dihydroxyacetone phosphate + Hydrogen Ion => NAD + Glycerol 3-phosphate; enzyme: Glycerol-3-phosphate dehydrogenase [NAD(+)], cytoplasmic (GPD1)
2. Glycerol 3-phosphate + cis-Vaccenoyl-CoA => Coenzyme A + LPA(18:1(11Z)/0:0); enzyme: Glycerol-3-phosphate acyltransferase 1, mitochondrial (GPAM)
3. Clupanodonoyl-CoA + LPA(18:1(11Z)/0:0) => Coenzyme A + PA(18:1(11Z)/22:5(7Z,10Z,13Z,16Z,19Z)); enzyme: 1-acyl-sn-glycerol-3-phosphate acyltransferase alpha (AGPAT1)
4. Water + PA(18:1(11Z)/22:5(7Z,10Z,13Z,16Z,19Z)) => DG(18:1(11Z)/22:5(7Z,10Z,13Z,16Z,19Z)/0:0) + Phosphate; enzyme: Phosphatidate phosphatase LPIN1 (LPIN1)
5. DG(18:1(11Z)/22:5(7Z,10Z,13Z,16Z,19Z)/0:0) + Eicosadienoyl-CoA => Coenzyme A + TG(18:1(11Z)/22:5(7Z,10Z,13Z,16Z,19Z)/20:2(11Z,14Z)); enzyme: Diacylglycerol O-acyltransferase 1 (DGAT1)

## Linked pathways
Glycolysis via Dihydroxyacetone phosphate

## Proteins
Glycerol-3-phosphate acyltransferase 1, mitochondrial (GPAM, Q9HCL2); Glycerol-3-phosphate dehydrogenase [NAD(+)], cytoplasmic (GPD1, P21695); 1-acyl-sn-glycerol-3-phosphate acyltransferase alpha (AGPAT1, Q99943); Diacylglycerol O-acyltransferase 1 (DGAT1, O75907); Phosphatidate phosphatase LPIN1 (LPIN1, Q14693)

## Metabolites
Clupanodonoyl-CoA; Coenzyme A; DG(18:1(11Z)/22:5(7Z,10Z,13Z,16Z,19Z)/0:0); Dihydroxyacetone phosphate; Eicosadienoyl-CoA; Glycerol 3-phosphate; Hydrogen Ion; LPA(18:1(11Z)/0:0); NAD; NADH; PA(18:1(11Z)/22:5(7Z,10Z,13Z,16Z,19Z)); Phosphate; TG(18:1(11Z)/22:5(7Z,10Z,13Z,16Z,19Z)/20:2(11Z,14Z)); Water; cis-Vaccenoyl-CoA

## References
PMID 18238778, PMID 21873652, PMID 16214399, PMID 8944226, PMID 24549054, PMID 7772607, PMID 14702039, PMID 17974005

Pathway: De Novo Triacylglycerol Biosynthesis TG(18:1(11Z)/22:5(7Z,10Z,13Z,16Z,19Z)/20:2(11Z,14Z)) (SMP0033125, PW034027)